AGORA2 Staphylococcus aureus subsp aureus C101: Pyrimidine synthesis
Organism: Staphylococcus aureus subsp aureus C101
23 reactions and 14 genes.

1. Carbamoyl-Phosphate Synthase (Glutamine-Hydrolysing), EC 6.3.5.5
   2 ATP + L-glutamine + Water + Bicarbonate -> 2 ADP + Carbamoyl phosphate + L-glutamate + 2 proton + hydrogenphosphate  (cytosol)
   Genes: 585149.6.1290_4.peg or 585149.6.1291_1.peg

2. aspartate carbamoyltransferase, EC 2.1.3.2
   L-aspartate + Carbamoyl phosphate -> N-Carbamoyl-L-aspartate + proton + hydrogenphosphate  (cytosol)
   Genes: 585149.6.1288_5.peg

3. Dihydroorotase, EC 3.5.2.3
   (S)-dihydroorotate + Water <-> N-Carbamoyl-L-aspartate + proton  (cytosol)
   Genes: 585149.6.1289_6.peg

4. CTP Synthase (Glutamine), EC 6.3.4.2
   ATP + L-glutamine + Water + UTP -> ADP + CTP + L-glutamate + 2 proton + hydrogenphosphate  (cytosol)
   Genes: 585149.6.2300_19.peg

5. dihydoorotic acid dehydrogenase (quinone8), EC 1.3.5.2
   (S)-dihydroorotate + Ubiquinone-8 -> Orotate + Ubiquinol-8  (cytosol)
   Genes: 585149.6.68_12.peg

6. Orotidine-5-phosphate pyrophosphate phosphoribosyltransferase, EC 2.4.2.10
   Orotate + 5-Phospho-alpha-D-ribose 1-diphosphate -> Orotidine 5-phosphate + Diphosphate  (cytosol)
   Genes: 585149.6.1293_13.peg

7. Orotidine-5-Phosphate Decarboxylase, EC 4.1.1.23
   proton + Orotidine 5-phosphate -> Carbon dioxide + UMP  (cytosol)
   Genes: 585149.6.1292_14.peg

8. dihydroorotic acid (menaquinone-8), EC 1.3.5.2
   (S)-dihydroorotate + Menaquinone 8 -> Menaquinol 8 + Orotate  (cytosol)
   Genes: 585149.6.68_12.peg

9. Uridine Kinase (ATP:Uridine), EC 2.7.1.213, 2.7.1.48
   ATP + Uridine -> ADP + proton + UMP  (cytosol)
   Genes: SARG_RS13010

10. cytidine kinase (dCTP:Cytidine), EC 2.7.1.48
   Cytidine + dCTP -> CMP + dCDP + proton  (cytosol)
   Genes: SARG_RS13010

11. cytidine kinase (dUTP:Cytidine), EC 2.7.1.48
   Cytidine + dUTP -> CMP + dUDP + proton  (cytosol)
   Genes: SARG_RS13010

12. cytidine kinase (dATP:Cytidine), EC 2.7.1.48
   Cytidine + dATP -> CMP + dADP + proton  (cytosol)
   Genes: SARG_RS13010

13. cytidine kinase (dGTP:Cytidine), EC 2.7.1.48
   Cytidine + dGTP -> CMP + dGDP + proton  (cytosol)
   Genes: SARG_RS13010

14. cytidine kinase (dTTP:Cytidine), EC 2.7.1.48
   Cytidine + dTTP -> CMP + dTDP + proton  (cytosol)
   Genes: SARG_RS13010

15. uridine kinase (GTP:Uridine), EC 2.7.1.48
   GTP + Uridine -> GDP + proton + UMP  (cytosol)
   Genes: SARG_RS13010

16. uridine kinase (ITP:Uridine), EC 2.7.1.48
   ITP(3-) + Uridine -> proton + IDP(3-) + UMP  (cytosol)
   Genes: SARG_RS13010

17. uridine kinase (UTP:Uridine), EC 2.7.1.48
   Uridine + UTP -> proton + UDP + UMP  (cytosol)
   Genes: SARG_RS13010

18. uridine kinase (dCTP:Uridine), EC 2.7.1.48
   dCTP + Uridine -> dCDP + proton + UMP  (cytosol)
   Genes: SARG_RS13010

19. uridine kinase (dUTP:Uridine), EC 2.7.1.48
   dUTP + Uridine -> dUDP + proton + UMP  (cytosol)
   Genes: SARG_RS13010

20. uridine kinase (dATP:Uridine), EC 2.7.1.48
   dATP + Uridine -> dADP + proton + UMP  (cytosol)
   Genes: SARG_RS13010

21. uridine kinase (dGTP:Uridine), EC 2.7.1.48
   dGTP + Uridine -> dGDP + proton + UMP  (cytosol)
   Genes: SARG_RS13010

22. uridine kinase (dTTP:Uridine), EC 2.7.1.48
   dTTP + Uridine -> dTDP + proton + UMP  (cytosol)
   Genes: SARG_RS13010

23. yUMP synthetase, EC 4.2.1.70
   alpha-D-Ribose 5-phosphate + uracil <-> Water + Pseudouridine 5-phosphate  (cytosol)
   Genes: (SARG_RS16010 and SARG_RS10990) or (unknown gene and SARG_RS10620 and unknown gene and SARG_RS13655 and SARG_RS12440 and unknown gene)

Genes: 585149.6.1288_5.peg, 585149.6.1290_4.peg, 585149.6.1291_1.peg, 585149.6.2300_19.peg, 585149.6.68_12.peg, 585149.6.1289_6.peg, 585149.6.1292_14.peg, 585149.6.1293_13.peg, SARG_RS13010, SARG_RS16010, SARG_RS10990, SARG_RS10620, SARG_RS13655, SARG_RS12440